The Consensus Genome-Scale Metabolic Model of Yeast (hongzhonglu/digital_cell_course): genome-scale metabolic model of Saccharomyces cerevisiae S288C
File BY4741_Unstressed_1784042189_BY88.xml in the GitHub repository hongzhonglu/digital_cell_course.

The model has 2471 reactions, 2158 metabolites and 706 genes. Metabolites by compartment: cytoplasm 699, extracellular 276, endoplasmic reticulum membrane 224, mitochondrion 195, lipid particle 121, mitochondrial membrane 113, cell envelope 93, endoplasmic reticulum 93, nucleus 74, Golgi membrane 70, vacuolar membrane 61, Golgi 56, vacuole 43, peroxisome 40.

Subsystems (reactions, genes):
- Exchange reaction: 273, 0
- Transport [c, e]: 190, 77
- SLIME reaction: 188, 0
- Glycerolipid metabolism: 119, 15
- Glycerophospholipid metabolism: 100, 14
- Transport [c, m]: 100, 20
- Sphingoglycolipid metabolism: 90, 4
- Transport [erm, lp]: 78, 0
- Transport [c, erm]: 72, 3
- Inositol phosphate metabolism: 66, 10
- Purine metabolism: 65, 38
- Pyrimidine metabolism: 54, 31
- Transport [ce, erm]: 52, 1
- Transport [c, n]: 49, 0
- Transport [er, g]: 41, 1
- Transport [erm, vm]: 40, 0
- Transport [c, v]: 36, 10
- Transport [c, lp]: 34, 0
- Transport [erm, gm]: 32, 1
- Transport [erm, mm]: 30, 0
- Steroid biosynthesis: 29, 15
- Transport [c, ce]: 29, 3
- Transport [c, p]: 28, 1
- Fatty acid ester pathway: 28, 23
- Transport [c, er]: 27, 3
- Glycine, serine and threonine metabolism: 26, 21
- Glycolysis / gluconeogenesis: 25, 42
- Cysteine and methionine metabolism: 22, 27
- tRNA metabolism: 22, 24
- Fatty acid biosynthesis: 21, 9
- Valine, leucine and isoleucine metabolism: 19, 10
- Complex alcohol metabolism: 19, 15
- Arginine and proline metabolism: 19, 11
- Phenylalanine, tyrosine and tryptophan biosynthesis: 18, 13
- Citrate cycle (TCA cycle): 15, 21
- Biosynthesis of unsaturated fatty acids: 15, 4
- Alanine, aspartate and glutamate metabolism: 14, 16
- Pentose phosphate pathway: 14, 20
- Transport [c, g]: 14, 2
- Transport [c, mm]: 14, 0
- Folate biosynthesis: 13, 8
- Transport [c, vm]: 13, 0
- Oxidative phosphorylation: 12, 55
- Dipeptidases: 12, 3
- Sulfur metabolism: 11, 9
- Porphyrin and chlorophyll metabolism: 11, 13
- Histidine metabolism: 10, 7
- Riboflavin metabolism: 10, 12
- Pantothenate and coa biosynthesis: 10, 10
- Tryptophan metabolism: 10, 11
- Pyruvate metabolism: 10, 12
- Arginine biosynthesis: 10, 8
- Tyrosine metabolism: 10, 7
- Starch and sucrose metabolism: 9, 21
- Terpenoid backbone biosynthesis: 9, 9
- Thiamine metabolism: 9, 6
- Nicotinate and nicotinamide metabolism: 9, 13
- Growth: 9, 0
- Lysine metabolism: 8, 10
- Vitamin b6 metabolism: 8, 3
- One carbon pool by folate: 8, 5
- N-glycan biosynthesis: 8, 19
- Amino sugar and nucleotide sugar metabolism: 8, 10
- Glutathione metabolism: 8, 18
- Transport [erm, n]: 8, 0
- Transport [vm, gm]: 8, 0
- Transport [vm, ce]: 8, 0
- Glyoxylate and dicarboxylate metabolism: 6, 2
- Alternate carbon metabolism: 6, 2
- Arachidonic acid metabolism: 6, 1
- Nitrogen metabolism: 6, 2
- Transport [c, gm]: 6, 0
- Phenylalanine metabolism: 5, 8
- Galactose metabolism: 5, 2
- Transport [p, m]: 5, 0
- Beta-alanine metabolism: 4, 3
- Fructose and mannose metabolism: 4, 3
- Sphingolipid metabolism: 4, 3
- Transport [erm, er]: 4, 0
- Ubiquinone and other terpenoid-quinone biosynthesis: 3, 0
- Transport [m, mm]: 3, 0
- Pentose and glucuronate interconversions: 3, 0
- Butanoate metabolism: 2, 3
- Cellular response to anaerobic conditions: 2, 1
- C5-branched dibasic acid metabolism: 2, 0
- Superoxide metabolism: 2, 2
- Taurine and hypotaurine metabolism: 2, 0
- Biotin metabolism: 1, 0
- Fatty acid degradation: 1, 1
- Glycosylphosphatidylinositol (gpi)-anchor biosynthesis: 1, 2
- Propanoate metabolism: 1, 0
- Transport [m, v]: 1, 2

Biomass reaction biomass pseudoreaction: 55.3 ATP + 55.3 H2O + lipid + protein + carbohydrate + RNA + DNA + cofactor + ion => 55.3 ADP + biomass + 55.3 H+ + 55.3 phosphate